Macromolecule biosynthesis in Vibrio parahaemolyticus RIMD 2210633
Subsystem of Vibrio_parahaemolyticus_RIMD_2210633_SEED_model (yw595/SEED), a genome-scale metabolic model of Vibrio parahaemolyticus RIMD 2210633. It holds 3 reactions and 107 genes.

1. Protein biosynthesis (rxn13782)
   → Protein biosynthesis  (cytosol)
   Genes: (peg.513 and peg.22 and peg.2772 and peg.2773 and peg.1150 and peg.534 and peg.2069 and peg.1281 and peg.1282 and peg.185 and peg.186 and peg.1893 and peg.1280 and peg.1096 and peg.1291 and peg.2318 and peg.727 and peg.407 and peg.2923 and peg.2924 and peg.2925 and peg.2548 and peg.609 and peg.762 and peg.2646 and peg.1290 and peg.438 and peg.439 and peg.2737 and peg.2738 and peg.2740 and peg.2453 and peg.3448 and peg.2301 and peg.3043 and peg.1047 and peg.531 and peg.21 and peg.5 and peg.2530 and peg.861 and peg.2533 and peg.2058 and peg.1108 and peg.255 and peg.256 and peg.257 and peg.258 and peg.259 and peg.260 and peg.261 and peg.262 and peg.263 and peg.264 and peg.265 and peg.266 and peg.267 and peg.268 and peg.269 and peg.270 and peg.271 and peg.272 and peg.273 and peg.274 and peg.275 and peg.276 and peg.278 and peg.279 and peg.280 and peg.281 and peg.283 and peg.328 and peg.329) or (peg.513 and peg.22 and peg.2772 and peg.2773 and peg.1150 and peg.534 and peg.2069 and peg.1281 and peg.1282 and peg.185 and peg.186 and peg.1893 and peg.1280 and peg.2804 and peg.1291 and peg.2318 and peg.727 and peg.407 and peg.2923 and peg.2924 and peg.2925 and peg.2548 and peg.609 and peg.762 and peg.2646 and peg.1290 and peg.438 and peg.439 and peg.2737 and peg.2738 and peg.2740 and peg.2453 and peg.3448 and peg.2301 and peg.3043 and peg.1047 and peg.531 and peg.21 and peg.5 and peg.2530 and peg.861 and peg.2533 and peg.2058 and peg.1108 and peg.255 and peg.256 and peg.257 and peg.258 and peg.259 and peg.260 and peg.261 and peg.262 and peg.263 and peg.264 and peg.265 and peg.266 and peg.267 and peg.268 and peg.269 and peg.270 and peg.271 and peg.272 and peg.273 and peg.274 and peg.275 and peg.276 and peg.278 and peg.279 and peg.280 and peg.281 and peg.283 and peg.328 and peg.329) or (peg.513 and peg.22 and peg.2772 and peg.2773 and peg.1150 and peg.534 and peg.2069 and peg.1281 and peg.1282 and peg.185 and peg.186 and peg.1893 and peg.1280 and peg.1096 and peg.1291 and peg.2318 and peg.727 and peg.407 and peg.2923 and peg.2924 and peg.2925 and peg.2548 and peg.609 and peg.762 and peg.2646 and peg.1290 and peg.438 and peg.439 and peg.2737 and peg.2738 and peg.2740 and peg.2453 and peg.2470 and peg.2301 and peg.3043 and peg.1047 and peg.531 and peg.21 and peg.5 and peg.2530 and peg.861 and peg.2533 and peg.2058 and peg.1108 and peg.255 and peg.256 and peg.257 and peg.258 and peg.259 and peg.260 and peg.261 and peg.262 and peg.263 and peg.264 and peg.265 and peg.266 and peg.267 and peg.268 and peg.269 and peg.270 and peg.271 and peg.272 and peg.273 and peg.274 and peg.275 and peg.276 and peg.278 and peg.279 and peg.280 and peg.281 and peg.283 and peg.328 and peg.329) or (peg.513 and peg.22 and peg.2772 and peg.2773 and peg.1150 and peg.534 and peg.2069 and peg.1281 and peg.1282 and peg.185 and peg.186 and peg.1893 and peg.1280 and peg.2804 and peg.1291 and peg.2318 and peg.727 and peg.407 and peg.2923 and peg.2924 and peg.2925 and peg.2548 and peg.609 and peg.762 and peg.2646 and peg.1290 and peg.438 and peg.439 and peg.2737 and peg.2738 and peg.2740 and peg.2453 and peg.2470 and peg.2301 and peg.3043 and peg.1047 and peg.531 and peg.21 and peg.5 and peg.2530 and peg.861 and peg.2533 and peg.2058 and peg.1108 and peg.255 and peg.256 and peg.257 and peg.258 and peg.259 and peg.260 and peg.261 and peg.262 and peg.263 and peg.264 and peg.265 and peg.266 and peg.267 and peg.268 and peg.269 and peg.270 and peg.271 and peg.272 and peg.273 and peg.274 and peg.275 and peg.276 and peg.278 and peg.279 and peg.280 and peg.281 and peg.283 and peg.328 and peg.329) or (peg.513 and peg.22 and peg.2772 and peg.2773 and peg.1150 and peg.534 and peg.2069 and peg.1281 and peg.1282 and peg.185 and peg.186 and peg.1893 and peg.1280 and peg.1096 and peg.1291 and peg.2318 and peg.727 and peg.407 and peg.2923 and peg.2924 and peg.2925 and peg.2548 and peg.609 and peg.762 and peg.2646 and peg.1290 and peg.438 and peg.439 and peg.2737 and peg.2738 and peg.2740 and peg.2453 and peg.3448 and peg.2301 and peg.3043 and peg.1047 and peg.531 and peg.21 and peg.5 and peg.2530 and peg.861 and peg.2533 and peg.2058 and peg.1108 and peg.4989 and peg.2331 and peg.2333 and peg.328 and peg.329) or (peg.513 and peg.22 and peg.2772 and peg.2773 and peg.1150 and peg.534 and peg.2069 and peg.1281 and peg.1282 and peg.185 and peg.186 and peg.1893 and peg.1280 and peg.2804 and peg.1291 and peg.2318 and peg.727 and peg.407 and peg.2923 and peg.2924 and peg.2925 and peg.2548 and peg.609 and peg.762 and peg.2646 and peg.1290 and peg.438 and peg.439 and peg.2737 and peg.2738 and peg.2740 and peg.2453 and peg.3448 and peg.2301 and peg.3043 and peg.1047 and peg.531 and peg.21 and peg.5 and peg.2530 and peg.861 and peg.2533 and peg.2058 and peg.1108 and peg.4989 and peg.2331 and peg.2333 and peg.328 and peg.329) or (peg.513 and peg.22 and peg.2772 and peg.2773 and peg.1150 and peg.534 and peg.2069 and peg.1281 and peg.1282 and peg.185 and peg.186 and peg.1893 and peg.1280 and peg.1096 and peg.1291 and peg.2318 and peg.727 and peg.407 and peg.2923 and peg.2924 and peg.2925 and peg.2548 and peg.609 and peg.762 and peg.2646 and peg.1290 and peg.438 and peg.439 and peg.2737 and peg.2738 and peg.2740 and peg.2453 and peg.2470 and peg.2301 and peg.3043 and peg.1047 and peg.531 and peg.21 and peg.5 and peg.2530 and peg.861 and peg.2533 and peg.2058 and peg.1108 and peg.4989 and peg.2331 and peg.2333 and peg.328 and peg.329) or (peg.513 and peg.22 and peg.2772 and peg.2773 and peg.1150 and peg.534 and peg.2069 and peg.1281 and peg.1282 and peg.185 and peg.186 and peg.1893 and peg.1280 and peg.2804 and peg.1291 and peg.2318 and peg.727 and peg.407 and peg.2923 and peg.2924 and peg.2925 and peg.2548 and peg.609 and peg.762 and peg.2646 and peg.1290 and peg.438 and peg.439 and peg.2737 and peg.2738 and peg.2740 and peg.2453 and peg.2470 and peg.2301 and peg.3043 and peg.1047 and peg.531 and peg.21 and peg.5 and peg.2530 and peg.861 and peg.2533 and peg.2058 and peg.1108 and peg.4989 and peg.2331 and peg.2333 and peg.328 and peg.329)

2. DNA replication (rxn13783)
   → DNA replication  (cytosol)
   Genes: (peg.14 and peg.5000 and peg.11 and peg.12 and peg.2048 and peg.430 and peg.431 and peg.2179 and peg.253 and peg.800 and peg.1932 and peg.405 and peg.725 and peg.2709 and peg.1022 and peg.3013) or (peg.14 and peg.2036 and peg.11 and peg.12 and peg.2048 and peg.430 and peg.431 and peg.2179 and peg.253 and peg.800 and peg.1932 and peg.405 and peg.725 and peg.2709 and peg.1022 and peg.3013) or (peg.14 and peg.2303 and peg.11 and peg.12 and peg.2048 and peg.430 and peg.431 and peg.2179 and peg.253 and peg.800 and peg.1932 and peg.405 and peg.725 and peg.2709 and peg.1022 and peg.3013)

3. RNA transcription (rxn13784)
   → RNA transcription  (cytosol)
   Genes: peg.404 and peg.2921 and peg.2922 and peg.2572 and peg.2457 and peg.414 and peg.4 and peg.282 and peg.4892 and peg.2531 and peg.2861